Glutamate metabolism in an organism or community that the file does not name
Subsystem of F3R11 (sirno/niche_expansion_data), a genome-scale metabolic model of an organism or community that the file does not name. It holds 6 reactions and 9 genes.
The model file names no subsystems; reactions are grouped by the subsystem or pathway that their identifiers have in BiGG, VMH, KEGG or MetaCyc, so a group may be only a fragment of its pathway.

- ATP + L-Glutamate + Ammonium -> ADP + L-Glutamine + H+ + Phosphate in the cytosol. Glutamine synthetase (EC 6.3.1.2), encoded by SEED_fig_6666666_289137_peg_2437 or SEED_fig_6666666_289137_peg_661.
- L-Glutamine + H2O -> L-Glutamate + Ammonium in the cytosol. Glutaminase (EC 6.3.5.5), encoded by SEED_fig_6666666_289137_peg_1864.
- L-Glutamate + H2O + NAD+ -> 2-Oxoglutarate + H+ + NADH + Ammonium in the cytosol. Glutamate dehydrogenase  NAD (EC 1.4.1.4), encoded by SEED_fig_6666666_289137_peg_348.
- L-Glutamate + H2O + NADP+ <-> 2-Oxoglutarate + H+ + NADPH + Ammonium in the cytosol. Glutamate dehydrogenase (NADP) (EC 1.4.1.4), encoded by SEED_fig_6666666_289137_peg_2560.
- 2-Oxoglutarate + L-Glutamine + H+ + NADH -> 2 L-Glutamate + NAD+ in the cytosol. Glutamate synthase  NADH2 (EC 1.4.1.14), encoded by SEED_fig_6666666_289137_peg_474.
- 2-Oxoglutarate + L-Glutamine + H+ + NADPH -> 2 L-Glutamate + NADP+ in the cytosol. Glutamate synthase (NADPH) (EC 1.4.1.13), encoded by SEED_fig_6666666_289137_peg_1404 or (SEED_fig_6666666_289137_peg_725 and SEED_fig_6666666_289137_peg_726).

Genes: SEED_fig_6666666_289137_peg_2437, SEED_fig_6666666_289137_peg_661, SEED_fig_6666666_289137_peg_348, SEED_fig_6666666_289137_peg_2560, SEED_fig_6666666_289137_peg_1864, SEED_fig_6666666_289137_peg_474, SEED_fig_6666666_289137_peg_1404, SEED_fig_6666666_289137_peg_725, SEED_fig_6666666_289137_peg_726